Nitrogen metabolism in Helicobacter mustelae (strain ATCC 43772 / LMG 18044 / NCTC 12198 / 12198)
Subsystem of Path2Models BMID000000141355, a genome-scale metabolic model of Helicobacter mustelae (strain ATCC 43772 / LMG 18044 / NCTC 12198 / 12198). It holds 17 reactions and 16 genes.
The model assigns no subsystems; reactions are grouped by the KEGG pathway of their KEGG reaction, so a group may be only a fragment of its pathway. Arrows are two-way because the pipeline did not curate directions.

1. L-Glutamate:ammonia ligase (ADP-forming) (MNXR32767_i), EC 6.3.1.2
   H(+) + L-glutamine zwitterion + ADP + phosphate ⇌ NH4(+) + ATP + L-glutamate  (intracellular)
   Genes: HMU14230 or MetaCyc_GJBK_1456_MONOMER

2. L-Glutamate:NADP+ oxidoreductase (deaminating) (MNXR33333_i), EC 1.4.1.13, 1.4.1.2, 1.4.1.3, 1.4.1.4
   H2O + NADP(+) + L-glutamate ⇌ H(+) + NH4(+) + 2-oxoglutarate + NADPH  (intracellular)
   Genes: HMU03460 or HMU07490 or MetaCyc_GJBK_365_MONOMER

3. L-glutamate:NAD+ oxidoreductase (deaminating) (MNXR32818_i), EC 1.4.1.2, 1.4.1.3, 1.4.1.4
   H2O + NAD(+) + L-glutamate ⇌ H(+) + NADH(2-) + NH4(+) + 2-oxoglutarate  (intracellular)
   Genes: HMU03460 or HMU07490

4. L-glutamate:NAD+ oxidoreductase (transaminating) (MNXR31608_i), EC 1.4.1.14
   H(+) + NADH(2-) + 2-oxoglutarate + L-glutamine zwitterion ⇌ NAD(+) + 2 L-glutamate  (intracellular)
   Genes: HMU03460 or HMU07490

5. L-Glutamate:NADP+ oxidoreductase (transaminating) (MNXR31609_i), EC 1.4.1.13
   H(+) + 2-oxoglutarate + L-glutamine zwitterion + NADPH ⇌ NADP(+) + 2 L-glutamate  (intracellular)
   Genes: HMU03460 or HMU07490

6. nitrite:NADP+ oxidoreductase (MNXR6576_i), EC 1.7.1.1, 1.7.1.2, 1.7.1.3
   H(+) + nitrate + NADPH ⇌ nitrite + H2O + NADP(+)  (intracellular)
   Genes: HMU11090 or HMU11120

7. Nitrite reductase (NAD(P)H) (MNXR55794_i), EC 1.7.1.4
   5 H(+) + nitrite + 3 NADPH ⇌ NH4(+) + 2 H2O + 3 NADP(+)  (intracellular)
   Genes: HMU08840

8. ammonia:ferricytochrome-c oxidoreductase (MNXR16264_i), EC 1.7.2.2
   6 H(+) + nitrite + 6 ferrocytochrome c ⇌ NH4(+) + 2 H2O + 6 ferricytochrome c  (intracellular)
   Genes: HMU08840

9. Reduced flavodoxin:dinitrogen oxidoreductase (ATP-hydrolysing) (MNXR59798_i), EC 1.19.6.1
   H2O + ATP + 6 a reduced flavodoxin + dinitrogen ⇌ 2 NH4(+) + 6 an oxidized flavodoxin + ADP + phosphate  (intracellular)
   Genes: HMU14210

10. reduced ferredoxin:dinitrogen oxidoreductase (ATP-hydrolysing) (MNXR56267_i), EC 1.18.6.1
   8 H(+) + 8 reduced ferredoxin + 16 H2O + 16 ATP + dinitrogen ⇌ 2 NH4(+) + 8 oxidized ferredoxin + 16 ADP + 16 phosphate + H2  (intracellular)
   Genes: HMU14210

11. nitrite:ferredoxin oxidoreductase (MNXR7602_i), EC 1.7.7.2
   nitrite + 2 oxidized ferredoxin + H2O ⇌ 2 reduced ferredoxin + nitrate  (intracellular)
   Genes: HMU11090 or HMU11120

12. Ammonia:ferredoxin oxidoreductase (MNXR56716_i), EC 1.7.7.1
   7 H(+) + nitrite + 6 reduced ferredoxin ⇌ NH4(+) + 6 oxidized ferredoxin + 2 H2O  (intracellular)
   Genes: HMU08840

13. NIRBD-RXN.c (MNXR55793_i), EC 1.6.6.-, 1.7.1.4
   5 H(+) + 3 NADH(2-) + nitrite ⇌ NH4(+) + 2 H2O + 3 NAD(+)  (intracellular)
   Genes: HMU08840

14. nitrite:NAD+ oxidoreductase (MNXR10236_i), EC 1.17.3.2, 1.7.1.1, 1.7.1.2
   H(+) + NADH(2-) + nitrate ⇌ nitrite + H2O + NAD(+)  (intracellular)
   Genes: HMU11090 or HMU11120

15. nitrite:acceptor oxidoreductase (MNXR56726_i), EC 1.7.99.4
   nitrite + H2O + an oxidized electron acceptor ⇌ nitrate + AH2  (intracellular)
   Genes: HMU11090 or HMU11120 or MetaCyc_GJBK_1138_MONOMER or MetaCyc_GJBK_1135_MONOMER

16. ethylnitronate:oxygen 2-oxidoreductase (nitrite-forming) (MNXR59104_i), EC 1.13.12.16
   H(+) + nitrite + H2O + flavin mononucleotide + acetaldehyde ⇌ FMNH2 + nitroethane + dioxygen  (intracellular)
   Genes: HMU05950

17. carbonate hydro-lyase (carbon-dioxide-forming) (MNXR2856_i), EC 1.6.5.4, 4.2.1.1
   H(+) + bicarbonate ⇌ CO(2) + H2O  (intracellular)
   Genes: HMU01610 or HMU03230 or MetaCyc_GJBK_171_MONOMER or MetaCyc_GJBK_342_MONOMER

Genes: HMU03460, HMU07490, MetaCyc_GJBK_365_MONOMER, HMU14230, MetaCyc_GJBK_1456_MONOMER, HMU11090, HMU11120, MetaCyc_GJBK_1138_MONOMER, MetaCyc_GJBK_1135_MONOMER, HMU05950, HMU08840, HMU01610, HMU03230, MetaCyc_GJBK_171_MONOMER, MetaCyc_GJBK_342_MONOMER, HMU14210